One subsystem of BH (cumbof/muODE), a genome-scale metabolic model of an organism or community that the file does not name: 71 reactions and 7 genes.

reaction | equation | compartment | EC | gene rule | PMID
Dodecanoyl-[acyl-carrier protein]:malonyl-CoA C-acyltransferase(decarboxylating, oxoacyl- and enoyl-reducing) | H+ + NADH + (2E)-Dodecenoyl-[acp] -> NAD + Dodecanoyl-ACP | cytosol | 1.3.1.9 | CP136423_1_1333 | -
dodecanoyl-[acyl-carrier-protein]:malonyl-[acyl-carrier-protein] C-acyltransferase (decarboxylating) | H+ + Dodecanoyl-ACP + Malonyl-acyl-carrierprotein- -> CO2 + 3-oxotetradecanoyl-acp + ACP | cytosol | 2.3.1.179, 2.3.1.41 | CP136423_1_1289 or CP136423_1_2053 or CP136423_1_2054 | -
(3R)-3-Hydroxytetradecanoyl-[acyl-carrier-protein]:NADP+ oxidoreductase | NADP + HMA <-> H+ + NADPH + 3-oxotetradecanoyl-acp | cytosol | 1.1.1.100 | CP136423_1_2054 | -
Dodecanoyl-[acyl-carrier-protein] hydrolase | H2O + Dodecanoyl-ACP -> H+ + ACP + ddca | cytosol | 3.1.2.21 | CP136423_1_2377 or CP136423_1_2595 or CP136423_1_976 | -
(3R)-3-Hydroxybutanoyl-[acyl-carrier-protein] hydro-lyase | (R)-3-Hydroxybutanoyl-[acyl-carrier protein] -> H2O + But-2-enoyl-[acyl-carrier protein] | cytosol | 4.2.1.59 | - | -
Butyryl-[acyl-carrier protein]:malonyl-CoA C-acyltransferase(decarboxylating, oxoacyl- and enoyl-reducing) | H+ + NADH + But-2-enoyl-[acyl-carrier protein] -> NAD + Butyryl-ACP | cytosol | 1.3.1.9 | CP136423_1_1333 | -
butyryl-[acyl-carrier protein]:malonyl-[acyl-carrier-protein] C-acyltransferase (decarboxylating) | H+ + Butyryl-ACP + Malonyl-acyl-carrierprotein- -> CO2 + 3-Oxohexanoyl-[acp] + ACP | cytosol | 2.3.1.179, 2.3.1.41 | CP136423_1_1289 or CP136423_1_2053 or CP136423_1_2054 | -
(3R)-3-Hydroxyhexanoyl-[acyl-carrier-protein]:NADP+ oxidoreductase | NADP + D-3-Hydroxyhexanoyl-[acp] <-> H+ + NADPH + 3-Oxohexanoyl-[acp] | cytosol | 1.1.1.100 | CP136423_1_2054 | -
3-hydroxyacyl-[acyl-carrier-protein] dehydratase (n-C4:0) | (R)-3-Hydroxyacyl-[acyl-carrier protein] <-> H2O + But-2-enoyl-[acyl-carrier protein] | cytosol | 4.2.1.59 | - | -
(3R)-3-Hydroxybutanoyl-[acyl-carrier-protein] hydro-lyase | D-3-Hydroxyhexanoyl-[acp] <-> H2O + (2E)-Hexenoyl-[acp] | cytosol | 2.3.1.85, 2.3.1.86 | CP136423_1_2054 | -
Hexanoyl-[acyl-carrier protein]:malonyl-CoA C-acyltransferase(decarboxylating, oxoacyl- and enoyl-reducing) | H+ + NADH + (2E)-Hexenoyl-[acp] -> NAD + Hexanoyl-ACP | cytosol | 1.3.1.9 | CP136423_1_1333 | -
hexanoyl-[acyl-carrier protein]:malonyl-[acyl-carrier-protein] C-acyltransferase (decarboxylating) | H+ + Hexanoyl-ACP + Malonyl-acyl-carrierprotein- -> CO2 + 3-oxooctanoyl-acp + ACP | cytosol | 2.3.1.179, 2.3.1.41 | CP136423_1_1289 or CP136423_1_2053 or CP136423_1_2054 | -
(3R)-3-Hydroxyoctanoyl-[acyl-carrier-protein]:NADP+ oxidoreductase | NADP + (R)-3-Hydroxyoctanoyl-[acyl-carrier protein] <-> H+ + NADPH + 3-oxooctanoyl-acp | cytosol | 1.1.1.100 | CP136423_1_2054 | -
(3R)-3-Hydroxypalmitoyl-[acyl-carrier-protein] hydro-lyase | R-3-hydroxypalmitoyl-acyl-carrierprotein- <-> H2O + (2E)-Hexadecenoyl-[acp] | cytosol | 2.3.1.85, 2.3.1.86 | CP136423_1_2054 | -
Hexadecanoyl-[acyl-carrier protein]:malonyl-CoA C-acyltransferase(decarboxylating, oxoacyl- and enoyl-reducing) | H+ + NADH + (2E)-Hexadecenoyl-[acp] -> NAD + hexadecanoyl-acp | cytosol | 1.3.1.9 | CP136423_1_1333 | -
trans hexadecenoyl-[acp] reductase | H+ + NADH + (2E)-Hexadecenoyl-[acp] -> NAD + Palmitoyl-ACP | cytosol | 1.3.1.9 | CP136423_1_1333 | -
(3R)-3-Hydroxybutanoyl-[acyl-carrier-protein] hydro-lyase | (R)-3-Hydroxyoctanoyl-[acyl-carrier protein] -> H2O + (2E)-Octenoyl-[acp] | cytosol | 2.3.1.85, 2.3.1.86 | CP136423_1_2054 | -
Octanoyl-[acyl-carrier protein]:malonyl-CoA C-acyltransferase(decarboxylating, oxoacyl- and enoyl-reducing) | H+ + NADH + (2E)-Octenoyl-[acp] -> NAD + Octanoyl-ACP | cytosol | 1.3.1.9 | CP136423_1_1333 | -
Octanoyl-[acyl-carrier protein]:malonyl-[acyl-carrier-protein] C-acyltransferase (decarboxylating) | H+ + Octanoyl-ACP + Malonyl-acyl-carrierprotein- -> CO2 + 3-oxodecanoyl-acp + ACP | cytosol | 2.3.1.179, 2.3.1.41 | CP136423_1_1289 or CP136423_1_2053 or CP136423_1_2054 | -
(3R)-3-Hydroxydecanoyl-[acyl-carrier-protein]:NADP+ oxidoreductase | H+ + NADPH + 3-oxodecanoyl-acp -> NADP + (R)-3-Hydroxydecanoyl-[acyl-carrier protein] | cytosol | 1.1.1.100 | CP136423_1_2054 | -
(3R)-3-Hydroxybutanoyl-[acyl-carrier-protein] hydro-lyase | (R)-3-Hydroxydecanoyl-[acyl-carrier protein] <-> H2O + (2E)-Decenoyl-[acp] | cytosol | 2.3.1.85, 2.3.1.86 | CP136423_1_2054 | -
Decanoyl-[acyl-carrier protein]:malonyl-CoA C-acyltransferase(decarboxylating, oxoacyl- and enoyl-reducing) | H+ + NADH + (2E)-Decenoyl-[acp] -> NAD + Decanoyl-ACP | cytosol | 1.3.1.9 | CP136423_1_1333 | -
Decanoyl-[acyl-carrier protein]:malonyl-[acyl-carrier-protein] C-acyltransferase (decarboxylating) | H+ + Decanoyl-ACP + Malonyl-acyl-carrierprotein- -> CO2 + 3-oxododecanoyl-acp + ACP | cytosol | 2.3.1.179, 2.3.1.41 | CP136423_1_1289 or CP136423_1_2053 or CP136423_1_2054 | -
(3R)-3-Hydroxydodecanoyl-[acyl-carrier-protein]:NADP+ oxidoreductase | NADP + D-3-Hydroxydodecanoyl-[acp] <-> H+ + NADPH + 3-oxododecanoyl-acp | cytosol | 1.1.1.100 | CP136423_1_2054 | -
fatty-acyl-ACP hydrolase | H2O + Decanoyl-ACP -> H+ + ACP + Decanoate | cytosol | 3.1.2.14 | - | -
fatty-acyl-ACP hydrolase | H2O + Octanoyl-ACP -> H+ + ACP + octanoate | cytosol | 3.1.2.14 | - | -
(3R)-3-Hydroxypalmitoyl-[acyl-carrier-protein] hydro-lyase | HMA <-> H2O + (2E)-Tetradecenoyl-[acp] | cytosol | 2.3.1.85, 2.3.1.86 | CP136423_1_2054 | -
Tetradecanoyl-[acyl-carrier protein]:malonyl-CoA C-acyltransferase(decarboxylating, oxoacyl- and enoyl-reducing) | H+ + NADH + (2E)-Tetradecenoyl-[acp] -> NAD + Myristoyl-ACP | cytosol | 1.3.1.9 | CP136423_1_1333 | -
Tetradecanoyl-[acyl-carrier protein]:malonyl-[acyl-carrier-protein] C-acyltransferase (decarboxylating) | H+ + Myristoyl-ACP + Malonyl-acyl-carrierprotein- -> CO2 + 3-oxohexadecanoyl-acp + ACP | cytosol | 2.3.1.179, 2.3.1.41 | CP136423_1_1289 or CP136423_1_2053 or CP136423_1_2054 | -
(3R)-3-Hydroxypalmitoyl-[acyl-carrier-protein]:NADP+ oxidoreductase | NADP + R-3-hydroxypalmitoyl-acyl-carrierprotein- <-> H+ + NADPH + 3-oxohexadecanoyl-acp | cytosol | 1.1.1.100 | CP136423_1_2054 | -
fatty-acyl-ACP hydrolase | H2O + Myristoyl-ACP -> H+ + ACP + Myristic acid | cytosol | 3.1.2.14 | - | -
(3R)-3-Hydroxybutanoyl-[acyl-carrier protein]:NADP+ oxidoreductase | NADP + (R)-3-Hydroxybutanoyl-[acyl-carrier protein] <-> H+ + NADPH + Acetoacetyl-ACP | cytosol | 1.1.1.100 | CP136423_1_2054 | -
Acyl-[acyl-carrier-protein]:malonyl-[acyl-carrier-protein] C-acyltransferase (decarboxylating) | H+ + Malonyl-acyl-carrierprotein- + Acetyl-ACP -> CO2 + Acetoacetyl-ACP + ACP | cytosol | 2.3.1.179, 2.3.1.41 | CP136423_1_1289 or CP136423_1_2053 or CP136423_1_2054 | -
4-methyl-3-oxo-hexanoyl-ACP:NADP+ oxidoreductase | H+ + NADPH + 4-methyl-3-oxo-hexanoyl-ACP <-> NADP + 4-methyl-3-hydroxy-hexanoyl-ACP | cytosol | 1.1.1.100 | CP136423_1_2054 | -
6-methyl-3-oxo-octanoyl-ACP:NADP+ oxidoreductase | H+ + NADPH + 6-methyl-3-oxo-octanoyl-ACP <-> NADP + 6-methyl-3-hydroxy-octanoyl-ACP | cytosol | 1.1.1.100 | CP136423_1_2054 | -
8-methyl-3-oxo-decanoyl-ACP:NADP+ oxidoreductase | H+ + NADPH + 8-methyl-3-oxo-decanoyl-ACP <-> NADP + 8-methyl-3-hydroxy-decanoyl-ACP | cytosol | 1.1.1.100 | CP136423_1_2054 | -
10-methyl-3-oxo-dodecanoyl-ACP:NADP+ oxidoreductase | H+ + NADPH + 10-methyl-3-oxo-dodecanoyl-ACP <-> NADP + 10-methyl-3-hydroxy-dodecanoyl-ACP | cytosol | 1.1.1.100 | CP136423_1_2054 | -
12-methyl-3-oxo-tetra-decanoyl-ACP:NADP+ oxidoreductase | H+ + NADPH + 12-methyl-3-oxo-tetra-decanoyl-ACP <-> NADP + 12-methyl-3-hydroxy-tetra-decanoyl-ACP | cytosol | 1.1.1.100 | CP136423_1_2054 | -
14-methyl-3-oxo-hexa-decanoyl-ACP:NADP+ oxidoreductase | H+ + NADPH + 14-methyl-3-oxo-hexa-decanoyl-ACP <-> NADP + 14-methyl-3-hydroxy-hexa-decanoyl-ACP | cytosol | 1.1.1.100 | CP136423_1_2054 | -
5-methyl-3-oxo-hexanoyl-ACP:NADP+ oxidoreductase | H+ + NADPH + 5-methyl-3-oxo-hexanoyl-ACP <-> NADP + 5-methyl-3-hydroxy-hexanoyl-ACP | cytosol | 1.1.1.100 | CP136423_1_2054 | -
7-methyl-3-oxo-octanoyl-ACP:NADP+ oxidoreductase | H+ + NADPH + 7-methyl-3-oxo-octanoyl-ACP <-> NADP + 7-methyl-3-hydroxy-octanoyl-ACP | cytosol | 1.1.1.100 | CP136423_1_2054 | -
9-methyl-3-oxo-decanoyl-ACP:NADP+ oxidoreductase | H+ + NADPH + 9-methyl-3-oxo-decanoyl-ACP <-> NADP + 9-methyl-3-hydroxy-decanoyl-ACP | cytosol | 1.1.1.100 | CP136423_1_2054 | -
11-methyl-3-oxo-dodecanoyl-ACP:NADP+ oxidoreductase | H+ + NADPH + 11-methyl-3-oxo-dodecanoyl-ACP <-> NADP + 11-methyl-3-hydroxy-dodecanoyl-ACP | cytosol | 1.1.1.100 | CP136423_1_2054 | -
13-methyl-3-oxo-tetra-decanoyl-ACP:NADP+ oxidoreductase | H+ + NADPH + 13-methyl-3-oxo-tetra-decanoyl-ACP <-> NADP + 13-methyl-3-hydroxy-tetra-decanoyl-ACP | cytosol | 1.1.1.100 | CP136423_1_2054 | -
15-methyl-3-oxo-hexa-decanoyl-ACP:NADP+ oxidoreductase | H+ + NADPH + 15-methyl-3-oxo-hexa-decanoyl-ACP <-> NADP + 15-methyl-3-hydroxy-hexa-decanoyl-ACP | cytosol | 1.1.1.100 | CP136423_1_2054 | -
4-methyl-3-oxo-pentanoyl-ACP:NADP+ oxidoreductase | H+ + NADPH + 4-methyl-3-oxo-pentanoyl-ACP <-> NADP + 4-methyl-3-hydroxy-pentanoyl-ACP | cytosol | 1.1.1.100 | CP136423_1_2054 | -
6-methyl-3-oxo-heptanoyl-ACP:NADP+ oxidoreductase | H+ + NADPH + 6-methyl-3-oxo-heptanoyl-ACP <-> NADP + 6-methyl-3-hydroxy-heptanoyl-ACP | cytosol | 1.1.1.100 | CP136423_1_2054 | -
8-methyl-3-oxo-nonanoyl-ACP:NADP+ oxidoreductase | H+ + NADPH + 8-methyl-3-oxo-nonanoyl-ACP <-> NADP + 8-methyl-3-hydroxy-nonanoyl-ACP | cytosol | 1.1.1.100 | CP136423_1_2054 | -
10-methyl-3-oxo-undecanoyl-ACP:NADP+ oxidoreductase | H+ + NADPH + 10-methyl-3-oxo-undecanoyl-ACP <-> NADP + 10-methyl-3-hydroxy-undecanoyl-ACP | cytosol | 1.1.1.100 | CP136423_1_2054 | -
12-methyl-3-oxo-tridecanoyl-ACP:NADP+ oxidoreductase | H+ + NADPH + 12-methyl-3-oxo-tridecanoyl-ACP <-> NADP + 12-methyl-3-hydroxy-tridecanoyl-ACP | cytosol | 1.1.1.100 | CP136423_1_2054 | -
14-methyl-3-oxo-pentadecanoyl-ACP:NADP+ oxidoreductase | H+ + NADPH + 14-methyl-3-oxo-pentadecanoyl-ACP <-> NADP + 14-methyl-3-hydroxy-pentadecanoyl-ACP | cytosol | 1.1.1.100 | CP136423_1_2054 | -
3-Hydroxyoctodecanoyl-ACP:NADP+ oxidoreductase | H+ + NADPH + 3-Oxooctodecanoyl-ACP <-> NADP + 3-Hydroxyoctodecanoyl-ACP | cytosol | 1.1.1.100 | CP136423_1_2054 | -
acyl-[acyl-carrier-protein]:NAD+ oxidoreductase | H+ + NADH + trans-2,3-Dehydroacyl-[acyl-carrier protein] -> NAD + Acyl-[acyl-carrier protein] | cytosol | 1.3.1.9 | CP136423_1_1333 | -
(3R)-3-Hydroxypalmitoyl-[acyl-carrier protein] hydro-lyase | R-3-hydroxypalmitoyl-acyl-carrierprotein- <-> H2O + 2-Hexadecenoyl-[acyl-carrier protein] | cytosol | 4.2.1.59 | - | -
rxn07579 | H+ + NADH + (2E)-Octadecenoyl-[acp] -> NAD + Stearoyl-[acyl-carrier protein] | cytosol | 1.3.1.9 | CP136423_1_1333 | -
RXN-9548 | H2O + Stearoyl-[acyl-carrier protein] -> H+ + ACP + ocdca | cytosol | 3.1.2.14 | - | -
3-oxoacyl-[acyl-carrier-protein] reductase (n-C12:1) | H+ + NADPH + 3-oxo-cis-dodec-5-enoyl-[acyl-carrier protein] <-> NADP + (R)-3-hydroxy-cis-dodec-5-enoyl-[acyl-carrier protein] | cytosol | 1.1.1.100 | CP136423_1_2054 | -
3-hydroxyacyl-[acyl-carrier-protein] dehydratase (n-C12:1) | (R)-3-hydroxy-cis-dodec-5-enoyl-[acyl-carrier protein] -> H2O + trans-3-cis-5-dodecenoyl-[acyl-carrier protein] | cytosol | 4.2.1.59 | - | -
enoyl-[acyl-carrier-protein] reductase (NADH) (n-C12:1) | H+ + NADH + trans-3-cis-5-dodecenoyl-[acyl-carrier protein] <-> NAD + cis-dodec-5-enoyl-[acyl-carrier protein] | cytosol | 1.3.1.9 | CP136423_1_1333 | -
3-oxoacyl-[acyl-carrier-protein] reductase (n-C14:1) | H+ + NADPH + 3-oxo-cis-myristol-7-eoyl-[acyl-carrier protein] <-> NADP + (R)-3-hydroxy-cis-myristol-7-eoyl-[acyl-carrier protein] | cytosol | 1.1.1.100 | CP136423_1_2054 | -
3-hydroxyacyl-[acyl-carrier-protein] dehydratase (n-C14:1) | (R)-3-hydroxy-cis-myristol-7-eoyl-[acyl-carrier protein] -> H2O + trans-3-cis-7-myristoleoyl-[acyl-carrier protein] | cytosol | 4.2.1.59 | - | -
enoyl-[acyl-carrier-protein] reductase (NADH) (n-C14:1) | H+ + NADH + trans-3-cis-7-myristoleoyl-[acyl-carrier protein] <-> NAD + Tetradecenoyl-ACP | cytosol | 1.3.1.9 | CP136423_1_1333 | -
3-oxoacyl-[acyl-carrier-protein] reductase (n-C16:1) | H+ + NADPH + 3-oxo-cis-palm-9-eoyl-[acyl-carrier protein] <-> NADP + (R)-3-hydroxy-cis-palm-9-eoyl-[acyl-carrier protein] | cytosol | 1.1.1.100 | CP136423_1_2054 | -
3-hydroxyacyl-[acyl-carrier-protein] dehydratase (n-C16:1) | (R)-3-hydroxy-cis-palm-9-eoyl-[acyl-carrier protein] -> H2O + trans-3-cis-9-palmitoleoyl-[acyl-carrier protein] | cytosol | 4.2.1.59 | - | -
enoyl-[acyl-carrier-protein] reductase (NADH) (n-C16:1) | H+ + NADH + trans-3-cis-9-palmitoleoyl-[acyl-carrier protein] <-> NAD + Hexadecenoyl-ACP | cytosol | 1.3.1.9 | CP136423_1_1333 | -
3-oxoacyl-[acyl-carrier-protein] reductase (n-C18:0) | H+ + NADPH + 3-Oxooctadecanoyl-[acyl-carrier protein] <-> NADP + R-3-Hydroxyoctadecanoyl-acyl-carrierprotein- | cytosol | 1.1.1.100 | CP136423_1_2054 | -
3-hydroxyacyl-[acyl-carrier-protein] dehydratase (n-C18:0) | R-3-Hydroxyoctadecanoyl-acyl-carrierprotein- -> H2O + trans-octadec-2-enoyl-[acyl-carrier protein] | cytosol | 4.2.1.59 | - | -
3-oxoacyl-[acyl-carrier-protein] reductase (n-C18:1) | H+ + NADPH + 3-oxo-cis-vacc-11-enoyl-[acyl-carrier protein] <-> NADP + (R)-3-hydroxy-cis-vacc-11-enoyl-[acyl-carrier protein] | cytosol | 1.1.1.100 | CP136423_1_2054 | -
3-hydroxyacyl-[acyl-carrier-protein] dehydratase (n-C18:1) | (R)-3-hydroxy-cis-vacc-11-enoyl-[acyl-carrier protein] -> H2O + trans-3-cis-11-vacceoyl-[acyl-carrier protein] | cytosol | 4.2.1.59 | - | -
enoyl-[acyl-carrier-protein] reductase (NADH) (n-C18:1) | H+ + NADH + trans-3-cis-11-vacceoyl-[acyl-carrier protein] <-> NAD + Octadecenoyl-ACP | cytosol | 1.3.1.9 | CP136423_1_1333 | -
fatty-acyl-ACP hydrolase | H2O + Octadecanoyl-ACP -> H+ + ACP + ocdca | cytosol | 3.1.2.14 | - | -

Genes: CP136423_1_1333, CP136423_1_2054, CP136423_1_1289, CP136423_1_2053, CP136423_1_2377, CP136423_1_2595, CP136423_1_976

Subsystem: cis-vaccenate biosynthesis